Glycolysis / Gluconeogenesis in an organism or community that the file does not name
Subsystem of SRR9222407.asm1 (Gibbons-Lab/2021_microbiome_course_data), a genome-scale metabolic model of an organism or community that the file does not name. It holds 30 reactions and 70 genes.
The model file names no subsystems; reactions are grouped by the subsystem or pathway that their identifiers have in BiGG, VMH, KEGG or MetaCyc, so a group may be only a fragment of its pathway.

1. Alcohol dehydrogenase (ethanol, NADP) (ALCD2y), EC 1.1.1.1, 1.1.1.184, 1.1.1.2, 1.1.1.21, 1.1.1.71
   Ethanol + NADP+ <=> Acetaldehyde + H+ + NADPH  (cytosol)
   Genes: k141_1380_1 or k141_2067_11 or k141_2272_14
   KEGG R00746; MetaNetX MNXR95726

2. Enolase (ENO), EC 4.2.1.11
   D-Glycerate 2-phosphate <=> H2O + Phosphoenolpyruvate  (cytosol)
   Genes: k141_1003_8 or k141_2445_2 or k141_2606_1
   Rhea 10164, 10165; KEGG R00658; MetaNetX MNXR97932

3. Pyruvate kinase (PYK), EC 2.7.1.40
   ADP + H+ + Phosphoenolpyruvate => ATP + Pyruvate  (cytosol)
   Genes: k141_198_6 or k141_2481_2 or k141_793_3
   Rhea 18157, 18158; KEGG R00200; MetaNetX MNXR103371

4. L-lactate dehydrogenase (LDH_L), EC 1.1.1.27
   L-Lactate + NAD+ <=> H+ + NADH + Pyruvate  (cytosol)
   Genes: k141_92_7
   Rhea 23444, 23445; KEGG R00703; MetaNetX MNXR101040

5. Pyruvate dehydrogenase (PDH), EC 1.2.1.51, 1.2.4.1, 1.8.1.4, 2.3.1.12
   CoA + NAD+ + Pyruvate => Acetyl-CoA + CO2 + NADH  (cytosol)
   Genes: k141_2272_21 or k141_2272_23 or k141_2847_1 or (k141_2272_21 and k141_2272_23) or (k141_2272_23 and k141_2847_3) or (k141_2272_23 and k141_2896_15) or (k141_2272_23 and k141_826_3) or (k141_2272_24 and k141_2847_3) or (k141_2272_21 and k141_2272_23 and k141_2272_24) or (k141_2272_23 and k141_2272_24 and k141_512_3)
   Rhea 28042, 28043; KEGG R00209; MetaNetX MNXR102425

6. Pyruvate-ferredoxin oxidoreductase (POR_syn), EC 1.2.7.1, 1.2.7.11
   CoA + 2 Oxidized ferredoxin + Pyruvate => Acetyl-CoA + CO2 + 2 Reduced ferredoxin + H+  (cytosol)
   Genes: k141_89_3 or (k141_2612_3 and k141_2612_5 and k141_2612_6 and k141_89_3)
   KEGG R01196; MetaNetX MNXR103066

7. Glucose-1-phosphatase (G1PP), EC 3.1.3.10
   D-Glucose 1-phosphate + H2O => D-Glucose + Phosphate  (cytosol)
   Genes: k141_1289_1 or k141_966_2
   Rhea 19933, 19934; KEGG R00304; MetaNetX MNXR99844

8. Aldose 1-epimerase (glucose) (GALM1)
   D-Glucose (glc__bD_c) <=> D-Glucose (glc__D_c)  (cytosol)
   Genes: k141_2740_1 or k141_892_30
   MetaNetX MNXR138465

9. GalMr_2
   Alpha D-glucose <=> D-Glucose  (cytosol)
   Genes: k141_1059_4

10. Hexokinase (D-glucose:ATP) (HEX1), EC 2.7.1.1, 2.7.1.2
   ATP + D-Glucose => ADP + D-Glucose 6-phosphate + H+  (cytosol)
   Genes: k141_1771_17 or k141_192_73 or k141_256_3 or k141_2840_5 or k141_52_28
   Rhea 17825, 17826; KEGG R00299; MetaNetX MNXR100612

11. Glucose-6-phosphate isomerase (PGI), EC 5.3.1.9
   D-Glucose 6-phosphate <=> D-Fructose 6-phosphate  (cytosol)
   Genes: k141_1527_2 or k141_993_17
   MetaNetX MNXR102535

12. Fructose 6-phosphate aldolase (F6PA), EC 4.1.2
   D-Fructose 6-phosphate <=> Dihydroxyacetone + Glyceraldehyde 3-phosphate  (cytosol)
   Genes: k141_1796_7
   Rhea 28002, 28003; MetaNetX MNXR99075

13. Fructose-bisphosphate aldolase (FBA), EC 4.1.2.13
   D-Fructose 1,6-bisphosphate <=> Dihydroxyacetone phosphate + Glyceraldehyde 3-phosphate  (cytosol)
   Genes: k141_1812_112 or k141_3112_19
   Rhea 14729, 14730; KEGG R01068; MetaNetX MNXR99459

14. Triose-phosphate isomerase (TPI), EC 5.3.1.1
   Dihydroxyacetone phosphate <=> Glyceraldehyde 3-phosphate  (cytosol)
   Genes: k141_1228_8 or k141_2396_2 or k141_2559_8
   Rhea 18585, 18586; KEGG R01015; MetaNetX MNXR104918

15. Glyceraldehyde-3-phosphate dehydrogenase (GAPD), EC 1.2.1.12, 1.2.1.59
   Glyceraldehyde 3-phosphate + NAD+ + Phosphate <=> 3-Phospho-D-glyceroyl phosphate + H+ + NADH  (cytosol)
   Genes: k141_2195_5 or k141_2762_1 or k141_2797_1
   Rhea 10300, 10301; KEGG R01061; MetaNetX MNXR100040

16. Glyceraldehyde-3-phosphate dehydrogenase (NAD(P)+) (phosphorylating) (GAPDi_nadp), EC 1.2.1.13, 1.2.1.59
   3-Phospho-D-glyceroyl phosphate + H+ + NADPH => Glyceraldehyde 3-phosphate + NADP+ + Phosphate  (cytosol)
   Genes: k141_2762_1 or k141_2797_1
   Rhea 10296, 10297; KEGG R01063; MetaNetX MNXR100041

17. Phosphoglycerate kinase (PGK), EC 2.7.2.3
   3-Phospho-D-glycerate + ATP <=> 3-Phospho-D-glyceroyl phosphate + ADP  (cytosol)
   Genes: k141_2272_36 or k141_2396_2
   Rhea 14801, 14802; KEGG R01512; MetaNetX MNXR102538

18. Glucose 6 phosphate isomerase (G6PI3), EC 5.3.1.9
   Beta D glucose 6 phosphate <=> D-Fructose 6-phosphate  (cytosol)
   Genes: k141_1527_2 or k141_993_17
   KEGG R03321; MetaNetX MNXR99910

19. Phosphofructokinase (PFK), EC 2.7.1.11
   ATP + D-Fructose 6-phosphate => ADP + D-Fructose 1,6-bisphosphate + H+  (cytosol)
   Genes: k141_1006_5 or k141_3112_15 or k141_3161_12 or k141_411_60 or k141_505_5 or k141_793_1 or (k141_1006_5 and k141_3112_15)
   Rhea 16109, 16110; MetaNetX MNXR102507

20. Fructose-bisphosphatase (FBP), EC 3.1.3.11
   D-Fructose 1,6-bisphosphate + H2O => D-Fructose 6-phosphate + Phosphate  (cytosol)
   Genes: k141_1289_1 or k141_1653_32 or k141_2050_5 or k141_2815_1
   Rhea 11064, 11065; MetaNetX MNXR99465

21. Glucose-6-phosphateisomerase,glycosome (PGI1c)
   Alpha-D-glucose 6 phosphate <=> D-Fructose 6-phosphate  (cytosol)
   Genes: k141_993_17

22. Glucose-1-phosphatase (G1PPpp), EC 3.1.3.10
   D-Glucose 1-phosphate + H2O => D-Glucose + Phosphate  (periplasm)
   Genes: k141_48_2
   Rhea 19933, 19934; KEGG R00304; MetaNetX MNXR99844

23. Glycine-cleavage complex (GCCc), EC 1.8.1.4
   Dihydrolipolprotein H2S2X + NAD+ => H+ + Lipoylprotein S2X + NADH  (cytosol)
   Genes: k141_2272_21 or k141_512_3 or (k141_2272_21 and k141_2847_3) or (k141_2219_4 and k141_22_6 and k141_2847_3)
   KEGG R03815; MetaNetX MNXR100069

24. Glucose-1-phosphate adenylyltransferase (GLGC), EC 2.7.7.27
   ATP + D-Glucose 1-phosphate + H+ => ADPglucose + Diphosphate  (cytosol)
   Genes: k141_2963_7 or k141_818_3
   Rhea 12120, 12121; KEGG R00948; MetaNetX MNXR100243

25. Glucokinase/hexokinase (glc-A) (GLUKA_1)
   ATP + Alpha D-glucose => ADP + Alpha-D-glucose 6 phosphate + H+  (cytosol)
   Genes: k141_1771_17 or k141_192_73

26. Phosphoglucomutase (PGCM), EC 5.4.2.2, 5.4.2.5
   D-Glucose 1-phosphate <=> Alpha-D-glucose 6 phosphate  (cytosol)
   Genes: k141_2317_15
   Rhea 23536, 23537; KEGG R00959; MetaNetX MNXR102528

27. Phosphoenolpyruvate carboxykinase (GTP) (PEPCK_re), EC 4.1.1.32
   GTP + Oxaloacetate => CO2 + GDP + Phosphoenolpyruvate  (cytosol)
   Genes: k141_2541_4
   Rhea 10388, 10389; KEGG R00431; MetaNetX MNXR102487

28. Phosphoglycerate mutase (PGM), EC 5.4.2.1, 5.4.2.11, 5.4.2.12
   D-Glycerate 2-phosphate <=> 3-Phospho-D-glycerate  (cytosol)
   Genes: k141_1104_4 or k141_1706_7 or k141_1730_5 or k141_2253_4 or k141_2731_1 or k141_3112_18 or k141_579_9
   Rhea 15901, 15902; KEGG R01518; MetaNetX MNXR102547

29. 1,4-alpha-glucan branching enzyme (glycogen -> bglycogen) (GLBRAN2), EC 2.4.1.18
   Glycogen C6H10O5 => Branching glycogen  (cytosol)
   Genes: k141_2083_6 or k141_2687_8
   MetaNetX MNXR100155

30. Glycogen debranching enzyme (bglycogen -> glycogen) (GLDBRAN2), EC 2.4.1.18
   Branching glycogen => Glycogen C6H10O5  (cytosol)
   Genes: k141_2272_37
   MetaNetX MNXR100155